Sulfur metabolism in Catenibacterium sp. CAG:290
Subsystem of 1262767.0 (lanl/friendlyNets), a genome-scale metabolic model of Catenibacterium sp. CAG:290. It holds 3 reactions and 1 gene.
The model file names no subsystems; reactions are grouped by the subsystem or pathway that their identifiers have in BiGG, VMH, KEGG or MetaCyc, so a group may be only a fragment of its pathway.

1. adenosine 3',5'-bisphosphate,sulfite:oxidized-thioredoxin oxidoreductase (3'-phosphoadenosine-5'-phosphosulfate -forming) (rxn05239_c0), EC 1.8.4.8
   3-phosphoadenylylsulfate + trdrd → Adenosine 3-5-bisphosphate + H+ + Sulfite + trdox  (cytosol)
   Genes: CDE27156.1

2. hydrogen-sulfide:flavocytochrome c oxidoreductase (rxn16341_c0), EC 1.8.2.3
   2 Cytochrome c3+ + H2S → H+ + S + 2 Cytochrome c2+  (cytosol)

3. rxn40040_c0
   5 H2O + 8 Cytochrome c3+ + H2S2O3 → 2 Sulfate + 11 H+ + 8 Cytochrome c2+  (cytosol)